CP043320 (sDiegoMart/coralme): Glycolysis / Gluconeogenesis
Organism: an organism or community that the file does not name
13 reactions and 11 genes.
The model file names no subsystems; reactions are grouped by the subsystem or pathway that their identifiers have in BiGG, VMH, KEGG or MetaCyc, so a group may be only a fragment of its pathway.

1. Enolase (ENO), EC 4.2.1.11
   D-Glycerate 2-phosphate ⇌ H2O + Phosphoenolpyruvate  (cytosol)
   Genes: G_PA14_17320

2. Pyruvate kinase (PYK), EC 2.7.1.40
   ADP + H+ + Phosphoenolpyruvate → ATP + Pyruvate  (cytosol)
   Genes: G_PA14_56240

3. Phosphoenolpyruvate synthase (PPS), EC 2.7.9.2
   ATP + H2O + Pyruvate → Phosphate + 2 H+ + AMP + Phosphoenolpyruvate  (cytosol)
   Genes: G_PA14_41670

4. Fructose-bisphosphate aldolase (FBA), EC 4.1.2.13
   D-Fructose 1,6-bisphosphate ⇌ Dihydroxyacetone phosphate + Glyceraldehyde 3-phosphate  (cytosol)
   Genes: G_PA14_07230

5. Triose-phosphate isomerase (TPI), EC 5.3.1.1
   Dihydroxyacetone phosphate ⇌ Glyceraldehyde 3-phosphate  (cytosol)
   Genes: G_PA14_62830

6. Glyceraldehyde-3-phosphate dehydrogenase (GAPD), EC 1.2.1.12, 1.2.1.59
   Phosphate + NAD+ + Glyceraldehyde 3-phosphate ⇌ H+ + NADH + 3-Phospho-D-glyceroyl phosphate  (cytosol)
   Genes: G_PA14_25250

7. Phosphoglycerate kinase (PGK), EC 2.7.2.3
   ATP + 3-Phospho-D-glycerate ⇌ ADP + 3-Phospho-D-glyceroyl phosphate  (cytosol)
   Genes: G_PA14_07190

8. D-glyceraldehyde 3-phosphate:NADP+ oxidoreductase (rxn00779), EC 1.2.1.9, 1.2.1.12
   H2O + NADP+ + Glyceraldehyde 3-phosphate → 2 H+ + NADPH + 3-Phospho-D-glycerate  (cytosol)
   Genes: G_PA14_25250

9. Phosphoglycerate mutase (PGM), EC 5.4.2.1, 5.4.2.11, 5.4.2.12
   D-Glycerate 2-phosphate ⇌ 3-Phospho-D-glycerate  (cytosol)
   Genes: G_PA14_67770

10. Fructose-bisphosphatase (FBP), EC 3.1.3.11
   H2O + D-Fructose 1,6-bisphosphate → Phosphate + D-Fructose 6-phosphate  (cytosol)
   Genes: G_PA14_67490

11. Glucose-6-phosphate isomerase (PGI), EC 5.3.1.9
   D-Glucose 6-phosphate ⇌ D-Fructose 6-phosphate  (cytosol)
   Genes: G_PA14_62620

12. Glucose-1-phosphate adenylyltransferase (GLGC), EC 2.7.7.27
   ATP + H+ + D-Glucose 1-phosphate → Diphosphate + ADPglucose  (cytosol)

13. Glycogen synthase (ADPGlc) (GLCS1), EC 2.4.1.21
   ADPglucose → ADP + H+ + Glycogen  (cytosol)
   Genes: G_PA14_36570

Genes: G_PA14_17320, G_PA14_07230, G_PA14_67490, G_PA14_25250, G_PA14_36570, G_PA14_62620, G_PA14_07190, G_PA14_67770, G_PA14_41670, G_PA14_56240, G_PA14_62830